Pathway: Fatty acid metabolism - Erythrobacter aureus
KEGG pathway err01212
Organism: Erythrobacter aureus (Prokaryotes > Bacteria > Alphaproteobacteria > Erythrobacter)
The steps and any description are KEGG's general ones. This genome's genes are matched to them by orthology.
Only part of this genome's gene assignments is listed here.
Class: Pathway map

[Fatty acid biosynthesis, elongation (module M00083, complete in this genome)]
(1) Acetyl-[acyl-carrier protein] + Malonyl-[acyl-carrier protein] => Acetoacetyl-[acp]. Acetyl-[acyl-carrier protein] + Malonyl-[acyl-carrier protein] <=> Acetoacetyl-[acp] + CO2 + Acyl-carrier protein (R04355, EC 2.3.1.179). Catalysed by 3-oxoacyl-[acyl-carrier-protein] synthase II: fabF (DVR09_07910).
(2) Acetoacetyl-[acp] => (3R)-3-Hydroxybutanoyl-[acyl-carrier protein]. (3R)-3-Hydroxybutanoyl-[acyl-carrier protein] + NADP+ <=> Acetoacetyl-[acp] + NADPH + H+ (R04533, EC 1.1.1.100). Catalysed by 3-oxoacyl-[acyl-carrier protein] reductase: DVR09_05460, DVR09_10750, fabG (DVR09_10915).
(3) (3R)-3-Hydroxybutanoyl-[acyl-carrier protein] => But-2-enoyl-[acyl-carrier protein]. (3R)-3-Hydroxybutanoyl-[acyl-carrier protein] <=> But-2-enoyl-[acyl-carrier protein] + H2O (R04428, EC 4.2.1.59). Catalysed by 3-hydroxyacyl-[acyl-carrier-protein] dehydratase: fabZ (DVR09_07755).
(4) But-2-enoyl-[acyl-carrier protein] => Butyryl-[acp]. Butyryl-[acp] + NAD+ <=> But-2-enoyl-[acyl-carrier protein] + NADH + H+ (R04429, EC 1.3.1.9). Catalysed by enoyl-[acyl-carrier protein] reductase I: DVR09_02970; enoyl-[acyl-carrier protein] reductase II: DVR09_00755. Alternatively: Butyryl-[acp] + NADP+ <=> But-2-enoyl-[acyl-carrier protein] + NADPH + H+ (R04430, EC 1.3.1.10). Catalysed by enoyl-[acyl-carrier protein] reductase I: DVR09_02970.
(5) Butyryl-[acp] + Malonyl-[acyl-carrier protein] => 3-Oxohexanoyl-[acp]. Butyryl-[acp] + Malonyl-[acyl-carrier protein] <=> 3-Oxohexanoyl-[acp] + CO2 + Acyl-carrier protein (R04952, EC 2.3.1.179). Catalysed by 3-oxoacyl-[acyl-carrier-protein] synthase II: fabF.
(6) 3-Oxohexanoyl-[acp] => (3R)-3-Hydroxyhexanoyl-[acyl-carrier protein]. (3R)-3-Hydroxyhexanoyl-[acyl-carrier protein] + NADP+ <=> 3-Oxohexanoyl-[acp] + NADPH + H+ (R04953, EC 1.1.1.100). Catalysed by 3-oxoacyl-[acyl-carrier protein] reductase: DVR09_05460, DVR09_10750, fabG.
(7) (3R)-3-Hydroxyhexanoyl-[acyl-carrier protein] => trans-Hex-2-enoyl-[acp]. (3R)-3-Hydroxyhexanoyl-[acyl-carrier protein] <=> trans-Hex-2-enoyl-[acp] + H2O (R04954, EC 4.2.1.59). Catalysed by 3-hydroxyacyl-[acyl-carrier-protein] dehydratase: fabZ.
(8) trans-Hex-2-enoyl-[acp] => Hexanoyl-[acp]. Hexanoyl-[acp] + NAD+ <=> trans-Hex-2-enoyl-[acp] + NADH + H+ (R04955, EC 1.3.1.9). Catalysed by enoyl-[acyl-carrier protein] reductase I: DVR09_02970; enoyl-[acyl-carrier protein] reductase II: DVR09_00755. Alternatively: Hexanoyl-[acp] + NADP+ <=> trans-Hex-2-enoyl-[acp] + NADPH + H+ (R04956, EC 1.3.1.10). Catalysed by enoyl-[acyl-carrier protein] reductase I: DVR09_02970.
(9) Hexanoyl-[acp] + Malonyl-[acyl-carrier protein] => 3-Oxooctanoyl-[acp]. Hexanoyl-[acp] + Malonyl-[acyl-carrier protein] <=> 3-Oxooctanoyl-[acp] + CO2 + Acyl-carrier protein (R04957, EC 2.3.1.179). Catalysed by 3-oxoacyl-[acyl-carrier-protein] synthase II: fabF.
(10) 3-Oxooctanoyl-[acp] => (3R)-3-Hydroxyoctanoyl-[acyl-carrier protein]. (3R)-3-Hydroxyoctanoyl-[acyl-carrier protein] + NADP+ <=> 3-Oxooctanoyl-[acp] + NADPH + H+ (R04536, EC 1.1.1.100). Catalysed by 3-oxoacyl-[acyl-carrier protein] reductase: DVR09_05460, DVR09_10750, fabG.
(11) (3R)-3-Hydroxyoctanoyl-[acyl-carrier protein] => trans-Oct-2-enoyl-[acp]. (3R)-3-Hydroxyoctanoyl-[acyl-carrier protein] <=> trans-Oct-2-enoyl-[acp] + H2O (R04537, EC 4.2.1.59). Catalysed by 3-hydroxyacyl-[acyl-carrier-protein] dehydratase: fabZ.
(12) trans-Oct-2-enoyl-[acp] => Octanoyl-[acp]. Octanoyl-[acp] + NAD+ <=> trans-Oct-2-enoyl-[acp] + NADH + H+ (R04958, EC 1.3.1.9). Catalysed by enoyl-[acyl-carrier protein] reductase I: DVR09_02970; enoyl-[acyl-carrier protein] reductase II: DVR09_00755. Alternatively: Octanoyl-[acp] + NADP+ <=> trans-Oct-2-enoyl-[acp] + NADPH + H+ (R04959, EC 1.3.1.10). Catalysed by enoyl-[acyl-carrier protein] reductase I: DVR09_02970.
(13) Octanoyl-[acp] + Malonyl-[acyl-carrier protein] => 3-Oxodecanoyl-[acp]. Octanoyl-[acp] + Malonyl-[acyl-carrier protein] <=> 3-Oxodecanoyl-[acp] + CO2 + Acyl-carrier protein (R04960, EC 2.3.1.179). Catalysed by 3-oxoacyl-[acyl-carrier-protein] synthase II: fabF.
(14) 3-Oxodecanoyl-[acp] => (3R)-3-Hydroxydecanoyl-[acyl-carrier protein]. (3R)-3-Hydroxydecanoyl-[acyl-carrier protein] + NADP+ <=> 3-Oxodecanoyl-[acp] + NADPH (R04534, EC 1.1.1.100). Catalysed by 3-oxoacyl-[acyl-carrier protein] reductase: DVR09_05460, DVR09_10750, fabG.
(15) (3R)-3-Hydroxydecanoyl-[acyl-carrier protein] => trans-Dec-2-enoyl-[acp]. (3R)-3-Hydroxydecanoyl-[acyl-carrier protein] <=> trans-Dec-2-enoyl-[acp] + H2O (R04535, EC 4.2.1.59). Catalysed by 3-hydroxyacyl-[acyl-carrier-protein] dehydratase: fabZ.
(16) trans-Dec-2-enoyl-[acp] => Decanoyl-[acp]. Decanoyl-[acp] + NAD+ <=> trans-Dec-2-enoyl-[acp] + NADH + H+ (R04961, EC 1.3.1.9). Catalysed by enoyl-[acyl-carrier protein] reductase I: DVR09_02970; enoyl-[acyl-carrier protein] reductase II: DVR09_00755. Alternatively: Decanoyl-[acp] + NADP+ <=> trans-Dec-2-enoyl-[acp] + NADPH + H+ (R04962, EC 1.3.1.10). Catalysed by enoyl-[acyl-carrier protein] reductase I: DVR09_02970.
(17) Decanoyl-[acp] + Malonyl-[acyl-carrier protein] => 3-Oxododecanoyl-[acp]. Decanoyl-[acp] + Malonyl-[acyl-carrier protein] <=> 3-Oxododecanoyl-[acp] + CO2 + Acyl-carrier protein (R04963, EC 2.3.1.179). Catalysed by 3-oxoacyl-[acyl-carrier-protein] synthase II: fabF.
(18) 3-Oxododecanoyl-[acp] => (3R)-3-Hydroxydodecanoyl-[acyl-carrier protein]. (3R)-3-Hydroxydodecanoyl-[acyl-carrier protein] + NADP+ <=> 3-Oxododecanoyl-[acp] + NADPH + H+ (R04964, EC 1.1.1.100). Catalysed by 3-oxoacyl-[acyl-carrier protein] reductase: DVR09_05460, DVR09_10750, fabG.
(19) (3R)-3-Hydroxydodecanoyl-[acyl-carrier protein] => trans-Dodec-2-enoyl-[acp]. (3R)-3-Hydroxydodecanoyl-[acyl-carrier protein] <=> trans-Dodec-2-enoyl-[acp] + H2O (R04965, EC 4.2.1.59). Catalysed by 3-hydroxyacyl-[acyl-carrier-protein] dehydratase: fabZ.
(20) trans-Dodec-2-enoyl-[acp] => Dodecanoyl-[acyl-carrier protein]. Dodecanoyl-[acyl-carrier protein] + NAD+ <=> trans-Dodec-2-enoyl-[acp] + NADH + H+ (R04724, EC 1.3.1.9). Catalysed by enoyl-[acyl-carrier protein] reductase I: DVR09_02970; enoyl-[acyl-carrier protein] reductase II: DVR09_00755. Alternatively: Dodecanoyl-[acyl-carrier protein] + NADP+ <=> trans-Dodec-2-enoyl-[acp] + NADPH + H+ (R04725, EC 1.3.1.10). Catalysed by enoyl-[acyl-carrier protein] reductase I: DVR09_02970.
(21) Dodecanoyl-[acyl-carrier protein] + Malonyl-[acyl-carrier protein] => 3-Oxotetradecanoyl-[acp]. Dodecanoyl-[acyl-carrier protein] + Malonyl-[acyl-carrier protein] <=> 3-Oxotetradecanoyl-[acp] + CO2 + Acyl-carrier protein (R04726, EC 2.3.1.179). Catalysed by 3-oxoacyl-[acyl-carrier-protein] synthase II: fabF.
(22) 3-Oxotetradecanoyl-[acp] => (3R)-3-Hydroxytetradecanoyl-[acyl-carrier protein]. (3R)-3-Hydroxytetradecanoyl-[acyl-carrier protein] + NADP+ <=> 3-Oxotetradecanoyl-[acp] + NADPH + H+ (R04566, EC 1.1.1.100). Catalysed by 3-oxoacyl-[acyl-carrier protein] reductase: DVR09_05460, DVR09_10750, fabG.
(23) (3R)-3-Hydroxytetradecanoyl-[acyl-carrier protein] => trans-Tetradec-2-enoyl-[acp]. (3R)-3-Hydroxytetradecanoyl-[acyl-carrier protein] <=> trans-Tetradec-2-enoyl-[acp] + H2O (R04568, EC 4.2.1.59). Catalysed by 3-hydroxyacyl-[acyl-carrier-protein] dehydratase: fabZ.
(24) trans-Tetradec-2-enoyl-[acp] => Tetradecanoyl-[acp]. Tetradecanoyl-[acp] + NAD+ <=> trans-Tetradec-2-enoyl-[acp] + NADH + H+ (R04966, EC 1.3.1.9). Catalysed by enoyl-[acyl-carrier protein] reductase I: DVR09_02970; enoyl-[acyl-carrier protein] reductase II: DVR09_00755. Alternatively: Tetradecanoyl-[acp] + NADP+ <=> trans-Tetradec-2-enoyl-[acp] + NADPH + H+ (R04967, EC 1.3.1.10). Catalysed by enoyl-[acyl-carrier protein] reductase I: DVR09_02970.
(25) Tetradecanoyl-[acp] + Malonyl-[acyl-carrier protein] => 3-Oxohexadecanoyl-[acp]. Tetradecanoyl-[acp] + Malonyl-[acyl-carrier protein] <=> 3-Oxohexadecanoyl-[acp] + CO2 + Acyl-carrier protein (R04968, EC 2.3.1.179). Catalysed by 3-oxoacyl-[acyl-carrier-protein] synthase II: fabF.
(26) 3-Oxohexadecanoyl-[acp] => (3R)-3-Hydroxypalmitoyl-[acyl-carrier protein]. (3R)-3-Hydroxypalmitoyl-[acyl-carrier protein] + NADP+ <=> 3-Oxohexadecanoyl-[acp] + NADPH + H+ (R04543, EC 1.1.1.100). Catalysed by 3-oxoacyl-[acyl-carrier protein] reductase: DVR09_05460, DVR09_10750, fabG.
(27) (3R)-3-Hydroxypalmitoyl-[acyl-carrier protein] => trans-Hexadec-2-enoyl-[acp]. (3R)-3-Hydroxypalmitoyl-[acyl-carrier protein] <=> trans-Hexadec-2-enoyl-[acp] + H2O (R04544, EC 4.2.1.59). Catalysed by 3-hydroxyacyl-[acyl-carrier-protein] dehydratase: fabZ.
(28) trans-Hexadec-2-enoyl-[acp] => Hexadecanoyl-[acp]. Hexadecanoyl-[acp] + NAD+ <=> trans-Hexadec-2-enoyl-[acp] + NADH + H+ (R04969, EC 1.3.1.9). Catalysed by enoyl-[acyl-carrier protein] reductase I: DVR09_02970; enoyl-[acyl-carrier protein] reductase II: DVR09_00755. Alternatively: Hexadecanoyl-[acp] + NADP+ <=> trans-Hexadec-2-enoyl-[acp] + NADPH + H+ (R04970, EC 1.3.1.10). Catalysed by enoyl-[acyl-carrier protein] reductase I: DVR09_02970.

[beta-Oxidation (module M00087, complete in this genome)]
(1) Palmitoyl-CoA => trans-Hexadec-2-enoyl-CoA. Palmitoyl-CoA + FAD <=> trans-Hexadec-2-enoyl-CoA + FADH2 (R01279, EC 1.3.8.7, 1.3.8.8). Catalysed by acyl-CoA dehydrogenase: DVR09_00235, DVR09_00915, DVR09_04350, DVR09_05450, DVR09_08075, DVR09_14010; long-chain-acyl-CoA dehydrogenase: DVR09_13015.
(2) trans-Hexadec-2-enoyl-CoA <=> (S)-3-Hydroxyhexadecanoyl-CoA. (S)-3-Hydroxyhexadecanoyl-CoA <=> trans-Hexadec-2-enoyl-CoA + H2O (R04738, EC 4.2.1.17). Catalysed by enoyl-CoA hydratase: DVR09_04765.
(3) (S)-3-Hydroxyhexadecanoyl-CoA <=> 3-Oxopalmitoyl-CoA. (S)-3-Hydroxyhexadecanoyl-CoA + NAD+ <=> 3-Oxopalmitoyl-CoA + NADH + H+ (R04737, EC 1.1.1.35). Catalysed by 3-hydroxyacyl-CoA dehydrogenase: DVR09_13540.
(4) 3-Oxopalmitoyl-CoA <=> Tetradecanoyl-CoA + Acetyl-CoA. Tetradecanoyl-CoA + Acetyl-CoA <=> CoA + 3-Oxopalmitoyl-CoA (R03991, EC 2.3.1.16). Catalysed by acetyl-CoA acyltransferase: DVR09_01695, DVR09_06025.
(5) Tetradecanoyl-CoA => trans-Tetradec-2-enoyl-CoA. Tetradecanoyl-CoA + FAD <=> trans-Tetradec-2-enoyl-CoA + FADH2 (R03990, EC 1.3.8.7, 1.3.8.8). Catalysed by acyl-CoA dehydrogenase: DVR09_00235, DVR09_00915, DVR09_04350, DVR09_05450, DVR09_08075, DVR09_14010; long-chain-acyl-CoA dehydrogenase: DVR09_13015.
(6) trans-Tetradec-2-enoyl-CoA <=> (S)-3-Hydroxytetradecanoyl-CoA. (S)-3-Hydroxytetradecanoyl-CoA <=> trans-Tetradec-2-enoyl-CoA + H2O (R04740, EC 4.2.1.17). Catalysed by enoyl-CoA hydratase: DVR09_04765.
(7) (S)-3-Hydroxytetradecanoyl-CoA <=> 3-Oxotetradecanoyl-CoA. (S)-3-Hydroxytetradecanoyl-CoA + NAD+ <=> 3-Oxotetradecanoyl-CoA + NADH (R04739, EC 1.1.1.35). Catalysed by 3-hydroxyacyl-CoA dehydrogenase: DVR09_13540.
(8) 3-Oxotetradecanoyl-CoA <=> Lauroyl-CoA + Acetyl-CoA. Lauroyl-CoA + Acetyl-CoA <=> CoA + 3-Oxotetradecanoyl-CoA (R03858, EC 2.3.1.16). Catalysed by acetyl-CoA acyltransferase: DVR09_01695, DVR09_06025.
(9) Lauroyl-CoA => 2-trans-Dodecenoyl-CoA. Lauroyl-CoA + FAD <=> 2-trans-Dodecenoyl-CoA + FADH2 (R03857, EC 1.3.8.7, 1.3.8.8). Catalysed by acyl-CoA dehydrogenase: DVR09_00235, DVR09_00915, DVR09_04350, DVR09_05450, DVR09_08075, DVR09_14010; long-chain-acyl-CoA dehydrogenase: DVR09_13015.
(10) 2-trans-Dodecenoyl-CoA <=> (S)-3-Hydroxydodecanoyl-CoA. (S)-3-Hydroxydodecanoyl-CoA <=> 2-trans-Dodecenoyl-CoA + H2O (R04170, EC 4.2.1.17). Catalysed by enoyl-CoA hydratase: DVR09_04765.
(11) (S)-3-Hydroxydodecanoyl-CoA <=> 3-Oxododecanoyl-CoA. (S)-3-Hydroxydodecanoyl-CoA + NAD+ <=> 3-Oxododecanoyl-CoA + NADH + H+ (R04741, EC 1.1.1.35). Catalysed by 3-hydroxyacyl-CoA dehydrogenase: DVR09_13540.
(12) 3-Oxododecanoyl-CoA <=> Decanoyl-CoA + Acetyl-CoA. Decanoyl-CoA + Acetyl-CoA <=> CoA + 3-Oxododecanoyl-CoA (R04742, EC 2.3.1.16). Catalysed by acetyl-CoA acyltransferase: DVR09_01695, DVR09_06025.
(13) Decanoyl-CoA => trans-Dec-2-enoyl-CoA. Decanoyl-CoA + FAD <=> trans-Dec-2-enoyl-CoA + FADH2 (R04754, EC 1.3.8.7, 1.3.8.8). Catalysed by acyl-CoA dehydrogenase: DVR09_00235, DVR09_00915, DVR09_04350, DVR09_05450, DVR09_08075, DVR09_14010; long-chain-acyl-CoA dehydrogenase: DVR09_13015.
(14) trans-Dec-2-enoyl-CoA <=> (S)-Hydroxydecanoyl-CoA. (S)-Hydroxydecanoyl-CoA <=> trans-Dec-2-enoyl-CoA + H2O (R04744, EC 4.2.1.17). Catalysed by enoyl-CoA hydratase: DVR09_04765.
(15) (S)-Hydroxydecanoyl-CoA <=> 3-Oxodecanoyl-CoA. (S)-Hydroxydecanoyl-CoA + NAD+ <=> 3-Oxodecanoyl-CoA + NADH + H+ (R04743, EC 1.1.1.35). Catalysed by 3-hydroxyacyl-CoA dehydrogenase: DVR09_13540.
(16) 3-Oxodecanoyl-CoA <=> Octanoyl-CoA + Acetyl-CoA. Octanoyl-CoA + Acetyl-CoA <=> CoA + 3-Oxodecanoyl-CoA (R03778, EC 2.3.1.16). Catalysed by acetyl-CoA acyltransferase: DVR09_01695, DVR09_06025.
(17) Octanoyl-CoA => trans-Oct-2-enoyl-CoA. Octanoyl-CoA + FAD <=> trans-Oct-2-enoyl-CoA + FADH2 (R03777, EC 1.3.8.7, 1.3.8.8). Catalysed by acyl-CoA dehydrogenase: DVR09_00235, DVR09_00915, DVR09_04350, DVR09_05450, DVR09_08075, DVR09_14010; long-chain-acyl-CoA dehydrogenase: DVR09_13015.
(18) trans-Oct-2-enoyl-CoA <=> (S)-3-Hydroxyoctanoyl-CoA. (S)-3-Hydroxyoctanoyl-CoA <=> trans-Oct-2-enoyl-CoA + H2O (R04746, EC 4.2.1.17). Catalysed by enoyl-CoA hydratase: DVR09_04765.
(19) (S)-3-Hydroxyoctanoyl-CoA <=> 3-Oxooctanoyl-CoA. (S)-3-Hydroxyoctanoyl-CoA + NAD+ <=> 3-Oxooctanoyl-CoA + NADH + H+ (R04745, EC 1.1.1.35). Catalysed by 3-hydroxyacyl-CoA dehydrogenase: DVR09_13540.
(20) 3-Oxooctanoyl-CoA <=> Hexanoyl-CoA + Acetyl-CoA. Hexanoyl-CoA + Acetyl-CoA <=> CoA + 3-Oxooctanoyl-CoA (R04747, EC 2.3.1.16). Catalysed by acetyl-CoA acyltransferase: DVR09_01695, DVR09_06025.
(21) Hexanoyl-CoA => trans-Hex-2-enoyl-CoA. Hexanoyl-CoA + FAD <=> trans-Hex-2-enoyl-CoA + FADH2 (R04751, EC 1.3.8.7, 1.3.8.8). Catalysed by acyl-CoA dehydrogenase: DVR09_00235, DVR09_00915, DVR09_04350, DVR09_05450, DVR09_08075, DVR09_14010; long-chain-acyl-CoA dehydrogenase: DVR09_13015.
(22) trans-Hex-2-enoyl-CoA <=> (S)-Hydroxyhexanoyl-CoA. (S)-Hydroxyhexanoyl-CoA <=> trans-Hex-2-enoyl-CoA + H2O (R04749, EC 4.2.1.17). Catalysed by enoyl-CoA hydratase: DVR09_04765.
(23) (S)-Hydroxyhexanoyl-CoA <=> 3-Oxohexanoyl-CoA. (S)-Hydroxyhexanoyl-CoA + NAD+ <=> 3-Oxohexanoyl-CoA + NADH + H+ (R04748, EC 1.1.1.35). Catalysed by 3-hydroxyacyl-CoA dehydrogenase: DVR09_13540.
(24) 3-Oxohexanoyl-CoA <=> Butanoyl-CoA + Acetyl-CoA. Acetyl-CoA + Butanoyl-CoA <=> CoA + 3-Oxohexanoyl-CoA (R01177, EC 2.3.1.16, 2.3.1.9). Catalysed by acetyl-CoA C-acetyltransferase: DVR09_01640, DVR09_01695, DVR09_05465, DVR09_05505, DVR09_05510, DVR09_06025, DVR09_08175, DVR09_10315, DVR09_13025.
(25) Butanoyl-CoA <=> Crotonoyl-CoA. Butanoyl-CoA + FAD <=> FADH2 + Crotonoyl-CoA (R01175, EC 1.3.8.7). Catalysed by acyl-CoA dehydrogenase: DVR09_00235, DVR09_00915, DVR09_04350, DVR09_05450, DVR09_08075, DVR09_14010.
(26) Crotonoyl-CoA <=> (S)-3-Hydroxybutanoyl-CoA. (S)-3-Hydroxybutanoyl-CoA <=> Crotonoyl-CoA + H2O (R03026, EC 4.2.1.17). Catalysed by enoyl-CoA hydratase: DVR09_04765.
(27) (S)-3-Hydroxybutanoyl-CoA <=> Acetoacetyl-CoA. (S)-3-Hydroxybutanoyl-CoA + NAD+ <=> Acetoacetyl-CoA + NADH + H+ (R01975, EC 1.1.1.35). Catalysed by 3-hydroxyacyl-CoA dehydrogenase: DVR09_13540.
(28) Acetoacetyl-CoA <=> Acetyl-CoA. 2 Acetyl-CoA <=> CoA + Acetoacetyl-CoA (R00238, EC 2.3.1.16, 2.3.1.9). Catalysed by acetyl-CoA C-acetyltransferase: DVR09_01640, DVR09_01695, DVR09_05465, DVR09_05505, DVR09_05510, DVR09_06025, DVR09_08175, DVR09_10315, DVR09_13025.

[Fatty acid biosynthesis, initiation (module M00082, complete in this genome)]
(1) Acetyl-CoA => Malonyl-CoA. ATP + Acetyl-CoA + HCO3- <=> ADP + Orthophosphate + Malonyl-CoA (R00742, EC 6.4.1.2). Catalysed by acetyl-CoA carboxylase, biotin carboxylase subunit: accC (DVR09_07470); acetyl-CoA carboxylase carboxyl transferase subunit alpha: DVR09_08310; acetyl-CoA carboxylase carboxyl transferase subunit beta: DVR09_11185; acetyl-CoA carboxylase biotin carboxyl carrier protein: accB (DVR09_07475).
(2) Malonyl-CoA => Malonyl-[acyl-carrier protein]. Malonyl-CoA + Acyl-carrier protein <=> CoA + Malonyl-[acyl-carrier protein] (R01626, EC 2.3.1.39). Catalysed by [acyl-carrier-protein] S-malonyltransferase: fabD (DVR09_10920).
(3) From the substrate of step 1: Acetyl-CoA => Acetyl-[acyl-carrier protein]. Reaction R01624.
(4) Acetyl-[acyl-carrier protein] + Malonyl-[acyl-carrier protein] => Acetoacetyl-[acp]. Reaction R04355 (fabF), as in step 1 of module M00083.
* Alternative to steps 3-4: Acetyl-CoA + Malonyl-[acyl-carrier protein] => Acetoacetyl-[acp]. Acetyl-CoA + Malonyl-[acyl-carrier protein] <=> Acetoacetyl-[acp] + CoA + CO2 (R10707, EC 2.3.1.180). Catalysed by 3-oxoacyl-[acyl-carrier-protein] synthase III: DVR09_12420.

[Further reactions]
* Hexadecanoic acid => Palmitoyl-CoA. ATP + Hexadecanoic acid + CoA <=> AMP + Palmitoyl-CoA + Diphosphate (R01280, EC 6.2.1.3). Catalysed by long-chain-fatty-acid---CoA ligase: DVR09_02525, DVR09_02900.
* Hexadecanoyl-[acp] => 3-Oxostearoyl-[acp]. Hexadecanoyl-[acp] + Malonyl-[acyl-carrier protein] <=> 3-Oxostearoyl-[acp] + Acyl-carrier protein + CO2 (R07762, EC 2.3.1.179). Catalysed by 3-oxoacyl-[acyl-carrier-protein] synthase II: fabF.
* 3-Oxostearoyl-[acp] => (3R)-3-Hydroxyoctadecanoyl-[acyl-carrier protein]. 3-Oxostearoyl-[acp] + NADPH + H+ <=> (3R)-3-Hydroxyoctadecanoyl-[acyl-carrier protein] + NADP+ (R07763, EC 1.1.1.100). Catalysed by 3-oxoacyl-[acyl-carrier protein] reductase: DVR09_05460, DVR09_10750, fabG.
* (3R)-3-Hydroxyoctadecanoyl-[acyl-carrier protein] => (2E)-Octadecenoyl-[acp]. (3R)-3-Hydroxyoctadecanoyl-[acyl-carrier protein] <=> (2E)-Octadecenoyl-[acp] + H2O (R07764, EC 2.3.1.-, 4.2.1.-). Catalysed by 3-hydroxyacyl-[acyl-carrier-protein] dehydratase: fabZ.
* (2E)-Octadecenoyl-[acp] => Octadecanoyl-[acyl-carrier protein]. (2E)-Octadecenoyl-[acp] + NADH + H+ <=> Octadecanoyl-[acyl-carrier protein] + NAD+ (R07765, EC 1.3.1.9). Catalysed by enoyl-[acyl-carrier protein] reductase I: DVR09_02970; enoyl-[acyl-carrier protein] reductase II: DVR09_00755.

[Modules complete in this genome]
* beta-Oxidation, acyl-CoA synthesis (M00086)
* Fatty acid biosynthesis, initiation (M00082)
* Fatty acid biosynthesis, elongation (M00083)
* beta-Oxidation (M00087)
